One subsystem of JX_bin_16_pep (JianfengLiu1/Biohydrogen_GEMs_iMeta), a genome-scale metabolic model of an organism or community that the file does not name: 5 reactions and 1 gene.
The model file names no subsystems; reactions are grouped by the subsystem or pathway that their identifiers have in BiGG, VMH, KEGG or MetaCyc, so a group may be only a fragment of its pathway.

1. Aminopyrimidine aminohydrolase
   H2O + Thiamin -> 4-Amino-5-hydroxymethyl-2-methylpyrimidine + 4-Methyl-5-(2-hydroxyethyl)-thiazole + H+  (cytosol)

2. 4-(cytidine 5'-diphospho)-2-C-methyl-D-erythritol kinase
   4-(cytidine 5'-diphospho)-2-C-methyl-D-erythritol + ATP -> 2-phospho-4-(cytidine 5'-diphospho)-2-C-methyl-D-erythritol + ADP + H+  (cytosol)

3. 6-hydroxymethyl-dihydropterin pyrophosphokinase
   6-hydroxymethyl dihydropterin + ATP -> 6-hydroxymethyl-dihydropterin pyrophosphate + AMP + H+  (cytosol)

4. Riboflavin kinase
   ATP + Riboflavin C17H20N4O6 -> ADP + FMN C17H19N4O9P + H+  (cytosol)

5. Hydrogen peroxide reductase (thioredoxin), EC 1.11.1.15, 1.11.1.16
   Hydrogen peroxide + Reduced thioredoxin -> 2 H2O + Oxidized thioredoxin  (cytosol)
   Genes: JX_bin_16_GM000135
   MetaNetX MNXR104815

Subsystem: Cofactor and Prosthetic Group Metabolism